AGORA2 Clostridioides difficile M120: Exchange/demand reaction
Organism: Clostridioides difficile M120
212 reactions and 118 genes.

1. Demand for ATP, Cytosolic
   ATP + H2O => ADP + H+ + phosphate  (cytosol)
   MetaNetX MNXR892

2. DNA replication
   => DNA replication  (cytosol)
   Genes: CDIFFM120_RS17465 and CDIFFM120_RS13950 and CDIFFM120_RS07205 and CDIFFM120_RS18275 and CDIFFM120_RS00155 and (CDIFFM120_RS17085 or CDIFFM120_RS19140 or KNZ77_RS18480 [WP_003420524.1]) and unknown gene and CDIFFM120_RS02245 and CDIFFM120_RS18495 and (CDIFFM120_RS17745 or CDIFFM120_RS12955 or CDIFFM120_RS07255) and CDIFFM120_RS00170 and (CDIFFM120_RS11310 or CDIFFM120_RS06970) and (CDIFFM120_RS07200 or WP_003419448.1) and (CDIFFM120_RS02765 or CDIFFM120_RS02830) and CDIFFM120_RS07095 and unknown gene and CDIFFM120_RS00280 and (WP_103648209.1 or CDIFFM120_RS00150) and (CDIFFM120_RS00175 or WP_003422332.1) and unknown genes and CDIFFM120_RS13375 and (WP_009905444.1 or CDIFFM120_RS08040)

3. Protein biosynthesis
   => Protein biosynthesis  (cytosol)
   Genes: CDIFFM120_RS12220 and CDIFFM120_RS00905 and CDIFFM120_RS06395 and CDIFFM120_RS00950 and CDIFFM120_RS03865 and CDIFFM120_RS04375 and CDIFFM120_RS06990 and CDIFFM120_RS17195 and CDIFFM120_RS00900 and CDIFFM120_RS18535 and CDIFFM120_RS11710 and CDIFFM120_RS00865 and unknown gene and CDIFFM120_RS00825 and CDIFFM120_RS00910 and CDIFFM120_RS13235 and CDIFFM120_RS00915 and CDIFFM120_RS13160 and CDIFFM120_RS00705 and CDIFFM120_RS00920 and CDIFFM120_RS00965 and CDIFFM120_RS01000 and CDIFFM120_RS00845 and CDIFFM120_RS00840 and CDIFFM120_RS06475 and CDIFFM120_RS14800 and CDIFFM120_RS04460 and (CDIFFM120_RS13940 or WP_003416250.1) and CDIFFM120_RS00955 and CDIFFM120_RS14805 and CDIFFM120_RS14055 and CDIFFM120_RS13155 and CDIFFM120_RS00885 and CDIFFM120_RS13825 and unknown gene and CDIFFM120_RS07010 and CDIFFM120_RS00805 and CDIFFM120_RS14095 and CDIFFM120_RS04370 and CDIFFM120_RS19115 and CDIFFM120_RS00835 and CDIFFM120_RS19235 and CDIFFM120_RS18225 and CDIFFM120_RS07135 and CDIFFM120_RS00855 and CDIFFM120_RS13370 and CDIFFM120_RS19135 and CDIFFM120_RS00975 and CDIFFM120_RS00880 and CDIFFM120_RS18450 and CDIFFM120_RS00875 and CDIFFM120_RS00895 and unknown gene and CDIFFM120_RS00780 and CDIFFM120_RS00850 and CDIFFM120_RS00960 and CDIFFM120_RS18575 and CDIFFM120_RS00820 and CDIFFM120_RS00715 and (CDIFFM120_RS00260 or CDIFFM120_RS15310) and CDIFFM120_RS00830 and CDIFFM120_RS01005 and CDIFFM120_RS00890 and CDIFFM120_RS00870 and CDIFFM120_RS08415 and CDIFFM120_RS00770 and CDIFFM120_RS00775 and CDIFFM120_RS04530 and CDIFFM120_RS06405 and unknown gene and CDIFFM120_RS07310 and CDIFFM120_RS00750 and CDIFFM120_RS00860 and CDIFFM120_RS19145 and CDIFFM120_RS00800 and CDIFFM120_RS04465 and CDIFFM120_RS13620

4. RNA transcription
   => RNA transcription  (cytosol)
   Genes: CDIFFM120_RS00970 and (CDIFFM120_RS19230 or WP_003420486.1) and CDIFFM120_RS00790 and unknown gene and CDIFFM120_RS00795 and CDIFFM120_RS13340 and unknown gene and (CDIFFM120_RS08265 or CDIFFM120_RS08045 or WP_074047095.1) and (CDIFFM120_RS06960 or WP_003419317.1 or WP_022615139.1) and CDIFFM120_RS07265 and CDIFFM120_RS07005 and unknown genes

Boundary reactions, cytosol, leaves the system: 4-Hydroxy-benzyl alcohol; 5-deoxyribose; 5-Methylthio-D-ribose; Hydroquinone; Sodium; Biotin; 5-Deoxyadenosine; KDO(2)-lipid IV(A) with laurate; teichuronic acid (GlcA + GalNac, 45 repeating unit); [ThiS protein].

Boundary reactions, cytosol, both ways: 4,5-dihydroxy-2,3-pentanedione; Produced biomass; Peptidoglycan polymer (n-1 subunits); Sulfur; Thiocarboxy-[ThiS protein].

Boundary reactions, extracellular space, both ways: 2-Dehydro-3-deoxy-D-gluconate; 2-Demethylmenaquinone 8; 2-methylbutyrate; 4-Aminobutanoate; 4-hydroxyphenylacetate; trans-4-hydroxy-L-proline; 5-Aminopentanoate; 5-Aminosalicylic Acid (Mesalamine); 7-Aminoclonazepam; chenodeoxycholate; lithocholate; Ursodiol; L-cysteate(1-); 4-Aminobenzoyl-Beta-Alanine; Acetate; Acetaldehyde; N-acetyl-D-glucosamine; Allodeoxycholic acid; Adenine; Adenosylcobalamin; D-alanine; L-alanine; L-alanyl-L-aspartate; L-alanyl-L-glutamine; L-alanyl-L-glutamate; L-alanylglycine; L-alanyl-L-histidine; L-alanyl-L-leucine; L-alanyl-L-threonine; Allolithocholic acid; Allantoin; 7-Amino Nitrozepam; L-arabinose; Arbutin; L-arginine; arsenite; arsenate; L-aspartate; (R)-3-hydroxybutyrate; Biotin; Butyrate; butanesulfonate; Balsalazide; calcium(2+); Cob(I)alamin; Cob(II)alamin; Cadmium; cellobiose; L-cysteinylglycine; Methanethiol; Chloramphenicol; Choline; Cholate; Choline sulfate; Chloride; Carbon dioxide; Co2+; L-Carnitine; chromate; cytosine; Cu2+; L-cysteine; Clonazepam; deoxycholic acid; Gemcitabine; 2,2-Difluorodeoxyuridine; glycochenodeoxycholate; 5,6-Dihydro-5-fluorouracil; Dimethyl sulfide; Dimethyl sulfoxide; 2-deoxy-D-ribose; Ethanolamine; ethanesulfonate; Ethanol; Fe2+; Fe3+; Ferrichrome; Folate; Formate; D-Fructose; galactitol; D-Glucosamine; glycolaldehyde; glycocholate; D-glucose; L-glutamate; Glycine; Glycyl-L-asparagine; Glycyl-L-aspartate; glycine betaine; Glycerol 3-phosphate; Gly-Cys; Glycyl-L-glutamine; Glycyl-L-glutamate; Glycylleucine; Glycyl-L-methionine; Glycylphenylalanine; Glycylproline; Glycyl-L-tyrosine; proton; Hydrogen; Water; Hydrogen sulfide; hexanesulfonate; Hg2+; L-histidine; Hypoxanthine; L-isoleucine; Indole-3-propionate; Isethionic acid; Isobutyrate, 2-Methylpropanoate; Isocaproate; Isovalerate, 3-Methylbutanoate; potassium; D-lactate; L-lactate; Lactose; L-leucine; L-lysine; Maltose; Maltohexaose; maltotriose; D-Mannose; D-Methionine; L-methionine; L-methionyl-L-alanine; L-methionine-R-sulfoxide; L-Methionine Sulfoxide; magnesium; Mn2+; D-Mannitol; Molybdate; 3-(n-Morpholino)Propanesulfonic Acid; Menaquinone 8; methanesulfonate; Sodium; Nicotinate; Nitrosochloramphenicol; Neoprontosil; Ammonium; Nitrite; Nitrazepam, Benzalin, Neozepam; O2; octadecanoate (n-C18:0); Olsalazine; Ornithine; phenylacetate; Lead; p-Cresol; L-phenylalanine.

Boundary reactions, extracellular space, both ways: Protoheme; keto-phenylpyruvate; hydrogenphosphate; (R)-Pantothenate; Propionate; Phenylpropanoate; L-proline; Prontosil; Putrescine; Pyridoxamine; Pyridoxal; Pyridoxine; Pyruvate; D-ribose; Riboflavin; Salicin; Sulfanilamide; D-glucitol; L-serine; sulfate; Spermidine; Sulfasalazine; Stachyose; Succinate; Sucrose; sulfoacetate; Sulfapyridine; 1,2,4-Triaminobenzene; Taurine; taurocholate; taurochenodeoxycholate; Taurodeoxycholic acid; Thiamin; L-threonine; trimethylamine; Trehalose; L-tryptophan; L-tyrosine; uracil; L-valine; Xanthine; aldehydo-D-xylose; Zinc.

Genes: CDIFFM120_RS17465, CDIFFM120_RS13950, CDIFFM120_RS07205, CDIFFM120_RS18275, CDIFFM120_RS00155, CDIFFM120_RS17085, CDIFFM120_RS19140, KNZ77_RS18480, CDIFFM120_RS02245, CDIFFM120_RS18495, CDIFFM120_RS17745, CDIFFM120_RS12955, CDIFFM120_RS07255, CDIFFM120_RS00170, CDIFFM120_RS11310, CDIFFM120_RS06970, CDIFFM120_RS07200, WP_003419448.1, CDIFFM120_RS02765, CDIFFM120_RS02830, CDIFFM120_RS07095, CDIFFM120_RS00280, WP_103648209.1, CDIFFM120_RS00150, CDIFFM120_RS00175, WP_003422332.1, CDIFFM120_RS13375, WP_009905444.1, CDIFFM120_RS08040, CDIFFM120_RS12220, CDIFFM120_RS00905, CDIFFM120_RS06395, CDIFFM120_RS00950, CDIFFM120_RS03865, CDIFFM120_RS04375, CDIFFM120_RS06990, CDIFFM120_RS17195, CDIFFM120_RS00900, CDIFFM120_RS18535, CDIFFM120_RS11710, CDIFFM120_RS00865, CDIFFM120_RS00825, CDIFFM120_RS00910, CDIFFM120_RS13235, CDIFFM120_RS00915, CDIFFM120_RS13160, CDIFFM120_RS00705, CDIFFM120_RS00920, CDIFFM120_RS00965, CDIFFM120_RS01000, CDIFFM120_RS00845, CDIFFM120_RS00840, CDIFFM120_RS06475, CDIFFM120_RS14800, CDIFFM120_RS04460, CDIFFM120_RS13940, WP_003416250.1, CDIFFM120_RS00955, CDIFFM120_RS14805, CDIFFM120_RS14055, CDIFFM120_RS13155, CDIFFM120_RS00885, CDIFFM120_RS13825, CDIFFM120_RS07010, CDIFFM120_RS00805, CDIFFM120_RS14095, CDIFFM120_RS04370, CDIFFM120_RS19115, CDIFFM120_RS00835, CDIFFM120_RS19235, CDIFFM120_RS18225, CDIFFM120_RS07135, CDIFFM120_RS00855, CDIFFM120_RS13370, CDIFFM120_RS19135, CDIFFM120_RS00975, CDIFFM120_RS00880, CDIFFM120_RS18450, CDIFFM120_RS00875, CDIFFM120_RS00895, CDIFFM120_RS00780, CDIFFM120_RS00850, CDIFFM120_RS00960, CDIFFM120_RS18575, CDIFFM120_RS00820, CDIFFM120_RS00715, CDIFFM120_RS00260, CDIFFM120_RS15310, CDIFFM120_RS00830, CDIFFM120_RS01005, CDIFFM120_RS00890, CDIFFM120_RS00870, CDIFFM120_RS08415, CDIFFM120_RS00770, CDIFFM120_RS00775, CDIFFM120_RS04530, CDIFFM120_RS06405, CDIFFM120_RS07310, CDIFFM120_RS00750, CDIFFM120_RS00860, CDIFFM120_RS19145, CDIFFM120_RS00800, CDIFFM120_RS04465, CDIFFM120_RS13620, CDIFFM120_RS00970, CDIFFM120_RS19230, WP_003420486.1, CDIFFM120_RS00790, CDIFFM120_RS00795, CDIFFM120_RS13340, CDIFFM120_RS08265, CDIFFM120_RS08045, WP_074047095.1, CDIFFM120_RS06960, WP_003419317.1, WP_022615139.1, CDIFFM120_RS07265, CDIFFM120_RS07005